One subsystem of 863372.38 (emmamglass/ProbioticsAndWomensHealth), a genome-scale metabolic model of Herbaspirillum huttiense: 9 reactions and 13 genes.
The model file names no subsystems; reactions are grouped by the subsystem or pathway that their identifiers have in BiGG, VMH, KEGG or MetaCyc, so a group may be only a fragment of its pathway.
Identifiers like maad:AZF01_09170 are KEGG genes, often of other species, which seem to stand in for this genome's matching genes.

reaction | equation | compartment | EC | gene rule | PMID
4-epimerase | UDP-glucose ⇌ UDP-galactose | cytosol | 5.1.3.2 | maad:AZF01_09170 or dfd:Desfe_1210 or hhf:E2K99_22565 or hla:Hlac_3491 or hhf:E2K99_10190 | -
UDP-D-galactopyranose furanomutase | UDP-galactose ⇌ UDP-D-galacto-1,4-furanose | cytosol | 5.4.99.9 | panp:PSNIH2_13110 or pgz:C2E15_05475 | -
Lactose galactohydrolase | beta-Lactose + H2O ⇌ beta D-Galactose + ALPHA-D-GLUCOSE | cytosol | 3.2.1.108 | kpnk:BN49_2708 | -
Sucrose Alpha-Glucohydrolase | H2O + Sucrose ⇌ D-Fructose + ALPHA-D-GLUCOSE | cytosol | 3.2.1.10, 3.2.1.20, 3.2.1.26 | dco:SAMEA4475696_1400 | -
D-Galactose:NADP+ 1-oxidoreductase | NADP + alpha-D-Galactose ⇌ D-Galactono-1,4-lactone + NADPH + H+ | cytosol | 1.1.1.120 | hhf:E2K99_14415 | -
D-Galactose:NAD+ 1-oxidoreductase | NAD + alpha-D-Galactose ⇌ NADH + H+ + D-Galactono-1,4-lactone | cytosol | 1.1.1.48 | hhf:E2K99_14415 | -
D-Galactonate hydro-lyase | D-Galactonate → 2-Dehydro-3-deoxy-D-galactonate + H2O | cytosol | 4.2.1.6 | hhf:E2K99_04795 | -
ATP:2-dehydro-3-deoxy-galactonokinase | ATP + 2-Dehydro-3-deoxy-D-galactonate ⇌ ADP + H+ + 2-Dehydro-3-deoxy-D-galactonate 6-phosphate | cytosol | 2.7.1.178, 2.7.1.58 | hhf:E2K99_04805 | -
2-Dehydro-3-Deoxy-D-Galactonate-6-Phosphate D-Glyceraldehyde-3-Phosphate-Lyase (Pyruvate-Forming) | 2-Dehydro-3-deoxy-D-galactonate 6-phosphate ⇌ Pyruvate + Glyceraldehyde3-phosphate | cytosol | 4.1.2.21, 4.1.2.55 | hhf:E2K99_04800 | -

Genes: maad:AZF01_09170, dfd:Desfe_1210, hhf:E2K99_22565, hla:Hlac_3491, hhf:E2K99_10190, kpnk:BN49_2708, panp:PSNIH2_13110, pgz:C2E15_05475, hhf:E2K99_14415, dco:SAMEA4475696_1400, hhf:E2K99_04795, hhf:E2K99_04805, hhf:E2K99_04800

Subsystem: Galactose metabolism